# Biosynthesis of amino acids - Radiobacillus kanasensis
KEGG pathway rax01230
Organism: Radiobacillus kanasensis (Prokaryotes > Bacteria > Bacilli > Radiobacillus)
Derived from the reference map by orthology, which does not show that the pathway is active here.
Class: Pathway map

Valine/isoleucine biosynthesis, pyruvate => valine / 2-oxobutanoate => isoleucine (module M00019, complete in this genome)
Step 1: Pyruvate => (S)-2-Acetolactate. (S)-2-Acetolactate + CO2 <=> 2 Pyruvate (R00226, EC 2.2.1.6). Catalysed by acetolactate synthase I/II/III large subunit: KO561_04340, ilvB (KO561_07835); acetolactate synthase I/III small subunit: ilvN (KO561_07830).
Step 2: (S)-2-Acetolactate <=> 3-Hydroxy-3-methyl-2-oxobutanoic acid (R05071, EC 1.1.1.86). Catalysed by ketol-acid reductoisomerase: ilvC (KO561_07825).
Step 3: 3-Hydroxy-3-methyl-2-oxobutanoic acid => (R)-2,3-Dihydroxy-3-methylbutanoate. (R)-2,3-Dihydroxy-3-methylbutanoate + NADP+ <=> 3-Hydroxy-3-methyl-2-oxobutanoic acid + NADPH + H+ (R04440, EC 1.1.1.86). Catalysed by ketol-acid reductoisomerase: ilvC.
  Alternative to steps 2-3: (S)-2-Acetolactate => (R)-2,3-Dihydroxy-3-methylbutanoate. (R)-2,3-Dihydroxy-3-methylbutanoate + NADP+ <=> (S)-2-Acetolactate + NADPH + H+ (R04439, EC 1.1.1.86). Catalysed by ketol-acid reductoisomerase: ilvC.
Step 4: (R)-2,3-Dihydroxy-3-methylbutanoate => 3-Methyl-2-oxobutanoic acid. (R)-2,3-Dihydroxy-3-methylbutanoate <=> 3-Methyl-2-oxobutanoic acid + H2O (R04441, EC 4.2.1.9). Catalysed by dihydroxy-acid dehydratase: ilvD (KO561_07840).
Step 5: 3-Methyl-2-oxobutanoic acid <=> L-Valine. L-Valine + 2-Oxoglutarate <=> 3-Methyl-2-oxobutanoic acid + L-Glutamate (R01214, EC 2.6.1.42). Catalysed by branched-chain amino acid aminotransferase: ilvE (KO561_07845), KO561_09655.
Step 6: New starting compound: 2-Oxobutanoate => (S)-2-Aceto-2-hydroxybutanoate. Pyruvate + 2-Oxobutanoate <=> (S)-2-Aceto-2-hydroxybutanoate + CO2 (R08648, EC 2.2.1.6). Catalysed by acetolactate synthase I/II/III large subunit: KO561_04340, ilvB; acetolactate synthase I/III small subunit: ilvN.
Step 7: (S)-2-Aceto-2-hydroxybutanoate <=> (R)-3-Hydroxy-3-methyl-2-oxopentanoate (R05069, EC 1.1.1.86). Catalysed by ketol-acid reductoisomerase: ilvC.
Step 8: (R)-3-Hydroxy-3-methyl-2-oxopentanoate => (R)-2,3-Dihydroxy-3-methylpentanoate. (R)-2,3-Dihydroxy-3-methylpentanoate + NADP+ <=> (R)-3-Hydroxy-3-methyl-2-oxopentanoate + NADPH + H+ (R05068, EC 1.1.1.86). Catalysed by ketol-acid reductoisomerase: ilvC.
Step 9: (R)-2,3-Dihydroxy-3-methylpentanoate => (S)-3-Methyl-2-oxopentanoic acid. (R)-2,3-Dihydroxy-3-methylpentanoate <=> (S)-3-Methyl-2-oxopentanoic acid + H2O (R05070, EC 4.2.1.9). Catalysed by dihydroxy-acid dehydratase: ilvD.
Step 10: (S)-3-Methyl-2-oxopentanoic acid <=> L-Isoleucine. L-Isoleucine + 2-Oxoglutarate <=> (S)-3-Methyl-2-oxopentanoic acid + L-Glutamate (R02199, EC 2.6.1.42). Catalysed by branched-chain amino acid aminotransferase: ilvE, KO561_09655.

Lysine biosynthesis, acetyl-DAP pathway, aspartate => lysine (module M00525, complete in this genome)
Step 1: L-Aspartate => 4-Phospho-L-aspartate. ATP + L-Aspartate <=> ADP + 4-Phospho-L-aspartate (R00480, EC 2.7.2.4). Catalysed by aspartate kinase: dapG (KO561_09150), KO561_10830.
Step 2: 4-Phospho-L-aspartate => L-Aspartate 4-semialdehyde. L-Aspartate 4-semialdehyde + Orthophosphate + NADP+ <=> 4-Phospho-L-aspartate + NADPH + H+ (R02291, EC 1.2.1.11). Catalysed by aspartate-semialdehyde dehydrogenase: asd (KO561_09145).
Step 3: L-Aspartate 4-semialdehyde => (2S,4S)-4-Hydroxy-2,3,4,5-tetrahydrodipicolinate. L-Aspartate 4-semialdehyde + Pyruvate <=> (2S,4S)-4-Hydroxy-2,3,4,5-tetrahydrodipicolinate + H2O (R10147, EC 4.3.3.7). Catalysed by 4-hydroxy-tetrahydrodipicolinate synthase: dapA (KO561_09155), dapA (KO561_09775), dapA (KO561_16525), dapA (KO561_16550).
Step 4: (2S,4S)-4-Hydroxy-2,3,4,5-tetrahydrodipicolinate => 2,3,4,5-Tetrahydrodipicolinate. 2,3,4,5-Tetrahydrodipicolinate + NAD+ + H2O <=> (2S,4S)-4-Hydroxy-2,3,4,5-tetrahydrodipicolinate + NADH + H+ (R04198, EC 1.17.1.8). Catalysed by 4-hydroxy-tetrahydrodipicolinate reductase: dapB (KO561_10245). Alternatively: 2,3,4,5-Tetrahydrodipicolinate + NADP+ + H2O <=> (2S,4S)-4-Hydroxy-2,3,4,5-tetrahydrodipicolinate + NADPH + H+ (R04199, EC 1.17.1.8). Catalysed by 4-hydroxy-tetrahydrodipicolinate reductase: dapB.
Step 5: 2,3,4,5-Tetrahydrodipicolinate => N-Acetyl-L-2-amino-6-oxopimelate. 2,3,4,5-Tetrahydrodipicolinate + Acetyl-CoA + H2O <=> N-Acetyl-L-2-amino-6-oxopimelate + CoA (R04364, EC 2.3.1.89). Catalysed by tetrahydrodipicolinate N-acetyltransferase: dapD (KO561_08045).
Step 6: N-Acetyl-L-2-amino-6-oxopimelate => N6-Acetyl-LL-2,6-diaminoheptanedioate. N6-Acetyl-LL-2,6-diaminoheptanedioate + 2-Oxoglutarate <=> N-Acetyl-L-2-amino-6-oxopimelate + L-Glutamate (R04467, EC 2.6.1.-). Catalysed by aminotransferase: KO561_08005.
Step 7: N6-Acetyl-LL-2,6-diaminoheptanedioate => LL-2,6-Diaminoheptanedioate. N6-Acetyl-LL-2,6-diaminoheptanedioate + H2O <=> Acetate + LL-2,6-Diaminoheptanedioate (R02733, EC 3.5.1.47). Catalysed by N-acetyldiaminopimelate deacetylase: KO561_08050.
Step 8: LL-2,6-Diaminoheptanedioate <=> meso-2,6-Diaminoheptanedioate (R02735, EC 5.1.1.7). Catalysed by diaminopimelate epimerase: dapF (KO561_13520).
Step 9: meso-2,6-Diaminoheptanedioate => L-Lysine. meso-2,6-Diaminoheptanedioate <=> L-Lysine + CO2 (R00451, EC 4.1.1.20). Catalysed by diaminopimelate decarboxylase: lysA (KO561_10625).

Methionine biosynthesis, aspartate => homoserine => methionine (module M00017, complete in this genome)
Step 1: L-Aspartate => 4-Phospho-L-aspartate. Reaction R00480 (dapG, KO561_10830), as in step 1 of module M00525.
Step 2: 4-Phospho-L-aspartate => L-Aspartate 4-semialdehyde. Reaction R02291 (asd), as in step 2 of module M00525.
Step 3: L-Aspartate 4-semialdehyde => L-Homoserine. L-Homoserine + NAD+ <=> L-Aspartate 4-semialdehyde + NADH + H+ (R01773, EC 1.1.1.3). Catalysed by homoserine dehydrogenase: KO561_13560, KO561_18695. Alternatively: L-Homoserine + NADP+ <=> L-Aspartate 4-semialdehyde + NADPH + H+ (R01775, EC 1.1.1.3). Catalysed by homoserine dehydrogenase: KO561_13560, KO561_18695.
Step 4: L-Homoserine => O-Succinyl-L-homoserine. Succinyl-CoA + L-Homoserine <=> CoA + O-Succinyl-L-homoserine (R01777, EC 2.3.1.46). Catalysed by homoserine O-acetyltransferase/O-succinyltransferase: KO561_14930.
Step 5: O-Succinyl-L-homoserine => L-Cystathionine. O-Succinyl-L-homoserine + L-Cysteine <=> L-Cystathionine + Succinate (R03260, EC 2.5.1.48). Catalysed by cystathionine gamma-synthase: KO561_18705.
Step 6: From the product of step 3: L-Homoserine => O-Phospho-L-homoserine. ATP + L-Homoserine <=> ADP + O-Phospho-L-homoserine (R01771, EC 2.7.1.39). Catalysed by homoserine kinase: thrB (KO561_13550).
Step 7: O-Phospho-L-homoserine => L-Cystathionine. Reaction R13363. No gene is listed for this step.
Step 8: L-Cystathionine => L-Homocysteine. L-Cystathionine + H2O <=> L-Homocysteine + Ammonia + Pyruvate (R01286, EC 4.4.1.13). Catalysed by cysteine-S-conjugate beta-lyase: KO561_13430.
Step 9: L-Homocysteine => L-Methionine. 5-Methyltetrahydrofolate + L-Homocysteine <=> Tetrahydrofolate + L-Methionine (R00946, EC 2.1.1.13). Catalysed by methionine synthase / methylenetetrahydrofolate reductase (NADH): KO561_03070. Alternatively: 5-Methyltetrahydropteroyltri-L-glutamate + L-Homocysteine <=> Tetrahydropteroyltri-L-glutamate + L-Methionine (R04405, EC 2.1.1.14). Catalysed by 5-methyltetrahydropteroyltriglutamate--homocysteine methyltransferase: metE (KO561_03075).

Histidine biosynthesis, PRPP => histidine (module M00026, complete in this genome)
Step 1: 5-Phospho-alpha-D-ribose 1-diphosphate => 1-(5-Phospho-D-ribosyl)-ATP. 1-(5-Phospho-D-ribosyl)-ATP + Diphosphate <=> ATP + 5-Phospho-alpha-D-ribose 1-diphosphate (R01071, EC 2.4.2.17). Catalysed by ATP phosphoribosyltransferase: hisG (KO561_09575).
Step 2: 1-(5-Phospho-D-ribosyl)-ATP => Phosphoribosyl-AMP. 1-(5-Phospho-D-ribosyl)-ATP + H2O <=> Phosphoribosyl-AMP + Diphosphate (R04035, EC 3.6.1.31). Catalysed by phosphoribosyl-AMP cyclohydrolase / phosphoribosyl-ATP pyrophosphohydrolase: hisIE (KO561_09605).
Step 3: Phosphoribosyl-AMP => 5-(5-Phospho-D-ribosylaminoformimino)-1-(5-phosphoribosyl)-imidazole-4-carboxamide. Phosphoribosyl-AMP + H2O <=> 5-(5-Phospho-D-ribosylaminoformimino)-1-(5-phosphoribosyl)-imidazole-4-carboxamide (R04037, EC 3.5.4.19). Catalysed by phosphoribosyl-AMP cyclohydrolase / phosphoribosyl-ATP pyrophosphohydrolase: hisIE.
Step 4: 5-(5-Phospho-D-ribosylaminoformimino)-1-(5-phosphoribosyl)-imidazole-4-carboxamide <=> N-(5'-Phospho-D-1'-ribulosylformimino)-5-amino-1-(5''-phospho-D-ribosyl)-4-imidazolecarboxamide (R04640, EC 5.3.1.16). Catalysed by phosphoribosylformimino-5-aminoimidazole carboxamide ribotide isomerase: hisA (KO561_09595).
Step 5: N-(5'-Phospho-D-1'-ribulosylformimino)-5-amino-1-(5''-phospho-D-ribosyl)-4-imidazolecarboxamide => D-erythro-1-(Imidazol-4-yl)glycerol 3-phosphate. N-(5'-Phospho-D-1'-ribulosylformimino)-5-amino-1-(5''-phospho-D-ribosyl)-4-imidazolecarboxamide + L-Glutamine <=> D-erythro-1-(Imidazol-4-yl)glycerol 3-phosphate + 1-(5'-Phosphoribosyl)-5-amino-4-imidazolecarboxamide + L-Glutamate (R04558, EC 4.3.2.10). Catalysed by imidazole glycerol-phosphate synthase subunit HisF: hisF (KO561_09600); imidazole glycerol-phosphate synthase subunit HisH: hisH (KO561_09590).
Step 6: D-erythro-1-(Imidazol-4-yl)glycerol 3-phosphate => 3-(Imidazol-4-yl)-2-oxopropyl phosphate. D-erythro-1-(Imidazol-4-yl)glycerol 3-phosphate <=> 3-(Imidazol-4-yl)-2-oxopropyl phosphate + H2O (R03457, EC 4.2.1.19). Catalysed by imidazoleglycerol-phosphate dehydratase: hisB (KO561_09585).
Step 7: 3-(Imidazol-4-yl)-2-oxopropyl phosphate => L-Histidinol phosphate. L-Histidinol phosphate + 2-Oxoglutarate <=> 3-(Imidazol-4-yl)-2-oxopropyl phosphate + L-Glutamate (R03243, EC 2.6.1.9). Catalysed by histidinol-phosphate aminotransferase: hisC (KO561_10320).
Step 8: L-Histidinol phosphate => L-Histidinol. L-Histidinol phosphate + H2O <=> L-Histidinol + Orthophosphate (R03013, EC 3.1.3.15). Catalysed by histidinol-phosphatase (PHP family): hisJ (KO561_09565).
Step 9: L-Histidinol => L-Histidinal. L-Histidinol + NAD+ <=> L-Histidinal + NADH + H+ (R03012, EC 1.1.1.23). Catalysed by histidinol dehydrogenase: hisD (KO561_09580).
Step 10: L-Histidinal => L-Histidine. L-Histidinal + H2O + NAD+ <=> L-Histidine + NADH + H+ (R01163, EC 1.1.1.23). Catalysed by histidinol dehydrogenase: hisD.

Shikimate pathway, phosphoenolpyruvate + erythrose-4P => chorismate (module M00022, complete in this genome)
Step 1: Phosphoenolpyruvate + D-Erythrose 4-phosphate => 2-Dehydro-3-deoxy-D-arabino-heptonate 7-phosphate. Phosphoenolpyruvate + D-Erythrose 4-phosphate + H2O <=> 2-Dehydro-3-deoxy-D-arabino-heptonate 7-phosphate + Orthophosphate (R01826, EC 2.5.1.54). Catalysed by 3-deoxy-7-phosphoheptulonate synthase / chorismate mutase: KO561_12710.
Step 2: 2-Dehydro-3-deoxy-D-arabino-heptonate 7-phosphate => 3-Dehydroquinate. 2-Dehydro-3-deoxy-D-arabino-heptonate 7-phosphate <=> 3-Dehydroquinate + Orthophosphate (R03083, EC 4.2.3.4). Catalysed by 3-dehydroquinate synthase: aroB (KO561_10330).
Step 3: 3-Dehydroquinate => 3-Dehydroshikimate. 3-Dehydroquinate <=> 3-Dehydroshikimate + H2O (R03084, EC 4.2.1.10). Catalysed by 3-dehydroquinate dehydratase II: aroQ (KO561_10970).
Step 4: 3-Dehydroshikimate => Shikimate. Shikimate + NADP+ <=> 3-Dehydroshikimate + NADPH + H+ (R02413, EC 1.1.1.25). Catalysed by shikimate dehydrogenase: aroE (KO561_11550).
Step 5: Shikimate => Shikimate 3-phosphate. ATP + Shikimate <=> ADP + Shikimate 3-phosphate (R02412, EC 2.7.1.71). Catalysed by shikimate kinase: KO561_11040.
Step 6: Shikimate 3-phosphate => 5-O-(1-Carboxyvinyl)-3-phosphoshikimate. Phosphoenolpyruvate + Shikimate 3-phosphate <=> Orthophosphate + 5-O-(1-Carboxyvinyl)-3-phosphoshikimate (R03460, EC 2.5.1.19). Catalysed by 3-phosphoshikimate 1-carboxyvinyltransferase: aroA (KO561_10310).
Step 7: 5-O-(1-Carboxyvinyl)-3-phosphoshikimate => Chorismate. 5-O-(1-Carboxyvinyl)-3-phosphoshikimate <=> Chorismate + Orthophosphate (R01714, EC 4.2.3.5). Catalysed by chorismate synthase: aroC (KO561_10335).

Glycolysis, core module involving three-carbon compounds (module M00002, complete in this genome)
Step 1: Glycerone phosphate <=> D-Glyceraldehyde 3-phosphate. D-Glyceraldehyde 3-phosphate <=> Glycerone phosphate (R01015, EC 5.3.1.1). Catalysed by triosephosphate isomerase (TIM): tpiA (KO561_14870).
Step 2: D-Glyceraldehyde 3-phosphate <=> 3-Phospho-D-glyceroyl phosphate. D-Glyceraldehyde 3-phosphate + Orthophosphate + NAD+ <=> 3-Phospho-D-glyceroyl phosphate + NADH + H+ (R01061, EC 1.2.1.12, 1.2.1.59). Catalysed by glyceraldehyde 3-phosphate dehydrogenase (phosphorylating): gap (KO561_14880); glyceraldehyde-3-phosphate dehydrogenase (NAD(P)+) (phosphorylating): gap (KO561_07515). Alternatively: D-Glyceraldehyde 3-phosphate + Orthophosphate + NADP+ <=> 3-Phospho-D-glyceroyl phosphate + NADPH + H+ (R01063, EC 1.2.1.59). Catalysed by glyceraldehyde-3-phosphate dehydrogenase (NAD(P)+) (phosphorylating): gap.
Step 3: 3-Phospho-D-glyceroyl phosphate <=> 3-Phospho-D-glycerate. ATP + 3-Phospho-D-glycerate <=> ADP + 3-Phospho-D-glyceroyl phosphate (R01512, EC 2.7.2.3). Catalysed by phosphoglycerate kinase: KO561_14875.
Step 4: 3-Phospho-D-glycerate <=> 2-Phospho-D-glycerate. 2-Phospho-D-glycerate <=> 3-Phospho-D-glycerate (R01518, EC 5.4.2.11, 5.4.2.12). Catalysed by 2,3-bisphosphoglycerate-dependent phosphoglycerate mutase: KO561_01130, KO561_03945, KO561_09945; 2,3-bisphosphoglycerate-independent phosphoglycerate mutase: gpmI (KO561_14865).
Step 5: 2-Phospho-D-glycerate <=> Phosphoenolpyruvate. 2-Phospho-D-glycerate <=> Phosphoenolpyruvate + H2O (R00658, EC 4.2.1.11). Catalysed by enolase 1/2/3: eno (KO561_14860).
Step 6: Phosphoenolpyruvate => Pyruvate. ATP + Pyruvate <=> ADP + Phosphoenolpyruvate (R00200, EC 2.7.1.40). Catalysed by pyruvate kinase: pyk (KO561_12445).

Tryptophan biosynthesis, chorismate => tryptophan (module M00023, complete in this genome)
Step 1: Chorismate => Anthranilate. Chorismate + Ammonia <=> Anthranilate + Pyruvate + H2O (R00985, EC 4.1.3.27). Catalysed by anthranilate synthase component I: trpE (KO561_18080); anthranilate synthase component II: KO561_18075. Alternatively: Chorismate + L-Glutamine <=> Anthranilate + Pyruvate + L-Glutamate (R00986, EC 4.1.3.27). Catalysed by anthranilate synthase component I: trpE; anthranilate synthase component II: KO561_18075.
Step 2: Anthranilate => N-(5-Phospho-D-ribosyl)anthranilate. N-(5-Phospho-D-ribosyl)anthranilate + Diphosphate <=> Anthranilate + 5-Phospho-alpha-D-ribose 1-diphosphate (R01073, EC 2.4.2.18). Catalysed by anthranilate phosphoribosyltransferase: trpD (KO561_18070).
Step 3: N-(5-Phospho-D-ribosyl)anthranilate <=> 1-(2-Carboxyphenylamino)-1-deoxy-D-ribulose 5-phosphate (R03509, EC 5.3.1.24). Catalysed by phosphoribosylanthranilate isomerase: KO561_18060.
Step 4: 1-(2-Carboxyphenylamino)-1-deoxy-D-ribulose 5-phosphate => Indoleglycerol phosphate. 1-(2-Carboxyphenylamino)-1-deoxy-D-ribulose 5-phosphate <=> Indoleglycerol phosphate + CO2 + H2O (R03508, EC 4.1.1.48). Catalysed by indole-3-glycerol phosphate synthase: trpC (KO561_18065).
Step 5: Indoleglycerol phosphate => L-Tryptophan. L-Serine + Indoleglycerol phosphate <=> L-Tryptophan + D-Glyceraldehyde 3-phosphate + H2O (R02722, EC 4.2.1.20). Catalysed by tryptophan synthase alpha chain: trpA (KO561_18050); tryptophan synthase beta chain: trpB (KO561_18055).

Cysteine biosynthesis, methionine => cysteine (module M00609, complete in this genome)
Step 1: L-Methionine => S-Adenosyl-L-methionine. Orthophosphate + Diphosphate + S-Adenosyl-L-methionine <=> ATP + L-Methionine + H2O (R00177, EC 2.5.1.6). Catalysed by S-adenosylmethionine synthetase: metK (KO561_13265).
Step 2: S-Adenosyl-L-methionine <=> S-Adenosyl-L-homocysteine (R10404, EC 2.1.1.-). Catalysed by putative AdoMet-dependent methyltransferase: KO561_05540.
Step 3: S-Adenosyl-L-homocysteine => S-Ribosyl-L-homocysteine. S-Adenosyl-L-homocysteine + H2O <=> S-Ribosyl-L-homocysteine + Adenine (R00194, EC 3.2.2.9). Catalysed by adenosylhomocysteine nucleosidase: mtnN (KO561_11615), KO561_18905.
Step 4: S-Ribosyl-L-homocysteine => L-Homocysteine. S-Ribosyl-L-homocysteine <=> (S)-4,5-Dihydroxypentane-2,3-dione + L-Homocysteine (R01291, EC 4.4.1.21). Catalysed by S-ribosylhomocysteine lyase: KO561_05545.
Step 5: L-Homocysteine => L-Cystathionine. O-Acetyl-L-serine + L-Homocysteine <=> L-Cystathionine + Acetate (R10305, EC 2.5.1.134). Catalysed by cystathionine beta-synthase (O-acetyl-L-serine): cysK (KO561_05550).
Step 6: L-Cystathionine => L-Cysteine. L-Cystathionine + H2O <=> L-Cysteine + Ammonia + 2-Oxobutanoate (R01001, EC 4.4.1.1). Catalysed by cystathionine gamma-lyase / homocysteine desulfhydrase: KO561_05555.

Ornithine biosynthesis, glutamate => ornithine (module M00028, complete in this genome)
Step 1: L-Glutamate => N-Acetyl-L-glutamate. Acetyl-CoA + L-Glutamate <=> CoA + N-Acetyl-L-glutamate (R00259, EC 2.3.1.1). Catalysed by glutamate N-acetyltransferase / amino-acid N-acetyltransferase: argJ (KO561_18395).
Step 2: N-Acetyl-L-glutamate => N-Acetyl-L-glutamate 5-phosphate. ATP + N-Acetyl-L-glutamate <=> ADP + N-Acetyl-L-glutamate 5-phosphate (R02649, EC 2.7.2.8). Catalysed by acetylglutamate kinase: argB (KO561_18390).
Step 3: N-Acetyl-L-glutamate 5-phosphate => N-Acetyl-L-glutamate 5-semialdehyde. N-Acetyl-L-glutamate 5-semialdehyde + Orthophosphate + NADP+ <=> N-Acetyl-L-glutamate 5-phosphate + NADPH + H+ (R03443, EC 1.2.1.38). Catalysed by N-acetyl-gamma-glutamyl-phosphate reductase: argC (KO561_18400).
Step 4: N-Acetyl-L-glutamate 5-semialdehyde => N-Acetylornithine. N-Acetylornithine + 2-Oxoglutarate <=> N-Acetyl-L-glutamate 5-semialdehyde + L-Glutamate (R02283, EC 2.6.1.11). Catalysed by acetylornithine/N-succinyldiaminopimelate aminotransferase: KO561_18385.
Step 5: N-Acetylornithine => L-Ornithine. N-Acetylornithine + L-Glutamate <=> L-Ornithine + N-Acetyl-L-glutamate (R02282, EC 2.3.1.35). Catalysed by glutamate N-acetyltransferase / amino-acid N-acetyltransferase: argJ.

Pentose phosphate pathway, non-oxidative phase, fructose-6P => ribose-5P (module M00007, complete in this genome)
Step 1: D-Fructose 6-phosphate + D-Glyceraldehyde 3-phosphate <=> D-Erythrose 4-phosphate + D-Xylulose 5-phosphate (R01067, EC 2.2.1.1). Catalysed by transketolase: tkt (KO561_09410).
Step 2: D-Erythrose 4-phosphate + D-Fructose 6-phosphate <=> Sedoheptulose 7-phosphate + D-Glyceraldehyde 3-phosphate. Sedoheptulose 7-phosphate + D-Glyceraldehyde 3-phosphate <=> D-Erythrose 4-phosphate + D-Fructose 6-phosphate (R08575, EC 2.2.1.2). Catalysed by transaldolase: fsa (KO561_17550).
Step 3: Sedoheptulose 7-phosphate + D-Glyceraldehyde 3-phosphate <=> D-Ribose 5-phosphate + D-Xylulose 5-phosphate (R01641, EC 2.2.1.1). Catalysed by transketolase: tkt.
Step 4: D-Xylulose 5-phosphate <=> D-Ribulose 5-phosphate. D-Ribulose 5-phosphate <=> D-Xylulose 5-phosphate (R01529, EC 5.1.3.1). Catalysed by ribulose-phosphate 3-epimerase: rpe (KO561_08635).
Step 5: D-Ribulose 5-phosphate <=> D-Ribose 5-phosphate. D-Ribose 5-phosphate <=> D-Ribulose 5-phosphate (R01056, EC 5.3.1.6). Catalysed by ribose 5-phosphate isomerase B: rpiB (KO561_17465).

Citrate cycle, first carbon oxidation, oxaloacetate => 2-oxoglutarate (module M00010, complete in this genome)
Step 1: Oxaloacetate + Acetyl-CoA => Citrate. Citrate + CoA <=> Acetyl-CoA + H2O + Oxaloacetate (R00351, EC 2.3.3.1, 2.3.3.5). Catalysed by citrate synthase: KO561_01645, citZ (KO561_12425).
Step 2: Citrate => Isocitrate. Citrate <=> cis-Aconitate + H2O (R01325, EC 4.2.1.3). Catalysed by aconitate hydratase: KO561_06625, acnA (KO561_09460). Then: Isocitrate <=> cis-Aconitate + H2O (R01900, EC 4.2.1.3). Catalysed by aconitate hydratase: KO561_06625, acnA. Alternatively: Citrate <=> Isocitrate (R01324, EC 4.2.1.3). Catalysed by aconitate hydratase: KO561_06625, acnA.
Step 3: Isocitrate => 2-Oxoglutarate. Isocitrate + NADP+ <=> Oxalosuccinate + NADPH + H+ (R01899, EC 1.1.1.42). Catalysed by isocitrate dehydrogenase: icd (KO561_12420). Then: Oxalosuccinate <=> 2-Oxoglutarate + CO2 (R00268, EC 1.1.1.42). Catalysed by isocitrate dehydrogenase: icd. Alternatively: Isocitrate + NADP+ <=> 2-Oxoglutarate + CO2 + NADPH + H+ (R00267, EC 1.1.1.42). Catalysed by isocitrate dehydrogenase: icd.

Proline biosynthesis, glutamate => proline (module M00015, complete in this genome)
Step 1: L-Glutamate => L-Glutamyl 5-phosphate. ATP + L-Glutamate <=> ADP + L-Glutamyl 5-phosphate (R00239, EC 2.7.2.11). Catalysed by glutamate 5-kinase: proB (KO561_09685).
Step 2: L-Glutamyl 5-phosphate => L-Glutamate 5-semialdehyde. L-Glutamate 5-semialdehyde + Orthophosphate + NADP+ <=> L-Glutamyl 5-phosphate + NADPH + H+ (R03313, EC 1.2.1.41). Catalysed by glutamate-5-semialdehyde dehydrogenase: KO561_09690.
Step 3: L-Glutamate 5-semialdehyde => (S)-1-Pyrroline-5-carboxylate. L-Glutamate 5-semialdehyde <=> (S)-1-Pyrroline-5-carboxylate + H2O (R03314). Non-enzymatic.
Step 4: (S)-1-Pyrroline-5-carboxylate => L-Proline. L-Proline + NADP+ <=> (S)-1-Pyrroline-5-carboxylate + NADPH + H+ (R01251, EC 1.5.1.2). Catalysed by pyrroline-5-carboxylate reductase: proC (KO561_00095), proC (KO561_01715).

Arginine biosynthesis, ornithine => arginine (module M00844, complete in this genome)
Step 1: Carbamoyl phosphate + L-Ornithine => L-Citrulline. Carbamoyl phosphate + L-Ornithine <=> Orthophosphate + L-Citrulline (R01398, EC 2.1.3.3). Catalysed by ornithine carbamoyltransferase: argF (KO561_01875).
Step 2: L-Citrulline + L-Aspartate => N-(L-Arginino)succinate. ATP + L-Citrulline + L-Aspartate <=> AMP + Diphosphate + N-(L-Arginino)succinate (R01954, EC 6.3.4.5). Catalysed by argininosuccinate synthase: KO561_01855.
Step 3: N-(L-Arginino)succinate => L-Arginine + Fumarate. N-(L-Arginino)succinate <=> Fumarate + L-Arginine (R01086, EC 4.3.2.1). Catalysed by argininosuccinate lyase: argH (KO561_01860), argH (KO561_16660).

Cysteine biosynthesis, serine => cysteine (module M00021, complete in this genome)
Step 1: L-Serine => O-Acetyl-L-serine. L-Serine + Acetyl-CoA <=> O-Acetyl-L-serine + CoA (R00586, EC 2.3.1.30). Catalysed by serine O-acetyltransferase: cysE (KO561_00330).
Step 2: O-Acetyl-L-serine + Hydrogen sulfide => L-Cysteine. O-Acetyl-L-serine + Hydrogen sulfide <=> L-Cysteine + Acetate (R00897, EC 2.5.1.47). Catalysed by cysteine synthase: cysK (KO561_09710), cysK (KO561_20330).

Phenylalanine biosynthesis, chorismate => phenylpyruvate => phenylalanine (module M00024, partly present)
Step 1: Chorismate <=> Prephenate (R01715, EC 5.4.99.5). Catalysed by chorismate mutase: aroH (KO561_10325); chorismate mutase: KO561_11885; 3-deoxy-7-phosphoheptulonate synthase / chorismate mutase: KO561_12710.
Step 2: Prephenate => Phenylpyruvate. Prephenate <=> Phenylpyruvate + H2O + CO2 (R01373, EC 4.2.1.51). Catalysed by prephenate dehydratase: pheA (KO561_11880).
Step 3: Phenylpyruvate => L-Phenylalanine. L-Phenylalanine + 2-Oxoglutarate <=> Phenylpyruvate + L-Glutamate (R00694, EC 2.6.1.1, 2.6.1.9). Catalysed by aspartate aminotransferase: KO561_10185; histidinol-phosphate aminotransferase: hisC.

Tyrosine biosynthesis, chorismate => HPP => tyrosine (module M00025, partly present)
Step 1: Chorismate => Prephenate. Reaction R01715 (aroH, KO561_11885, KO561_12710), as in step 1 of module M00024.
Step 2: Prephenate => 3-(4-Hydroxyphenyl)pyruvate. Prephenate + NAD+ <=> 3-(4-Hydroxyphenyl)pyruvate + CO2 + NADH + H+ (R01728, EC 1.3.1.12). Catalysed by prephenate dehydrogenase: KO561_10315.
Step 3: 3-(4-Hydroxyphenyl)pyruvate => L-Tyrosine. L-Tyrosine + 2-Oxoglutarate <=> 3-(4-Hydroxyphenyl)pyruvate + L-Glutamate (R00734, EC 2.6.1.1, 2.6.1.9). Catalysed by aspartate aminotransferase: KO561_10185; histidinol-phosphate aminotransferase: hisC.

Isoleucine biosynthesis, pyruvate => 2-oxobutanoate (module M00535, partly present)
Step 1: Pyruvate => (R)-2-Methylmalate. Reaction R07399. No gene is listed for this step.
Step 2: (R)-2-Methylmalate => 2-Methylmaleate. (R)-2-Methylmalate <=> 2-Methylmaleate + H2O (R03896, EC 4.2.1.35). Catalysed by 3-isopropylmalate/(R)-2-methylmalate dehydratase large subunit: leuC (KO561_07810); 3-isopropylmalate/(R)-2-methylmalate dehydratase small subunit: leuD (KO561_07805).
Step 3: 2-Methylmaleate => D-erythro-3-Methylmalate. 2-Methylmaleate + H2O <=> D-erythro-3-Methylmalate (R03898, EC 4.2.1.35). Catalysed by 3-isopropylmalate/(R)-2-methylmalate dehydratase large subunit: leuC; 3-isopropylmalate/(R)-2-methylmalate dehydratase small subunit: leuD.
Step 4: D-erythro-3-Methylmalate => 2-Oxobutanoate. 2-Oxobutanoate + CO2 + NADH + H+ <=> D-erythro-3-Methylmalate + NAD+ (R00994, EC 1.1.1.85). Catalysed by 3-isopropylmalate dehydrogenase: leuB (KO561_07815).

Serine biosynthesis, glycerate-3P => serine (module M00020, partly present)
Step 1: 3-Phospho-D-glycerate <=> 3-Phosphonooxypyruvate. 3-Phospho-D-glycerate + NAD+ <=> 3-Phosphonooxypyruvate + NADH + H+ (R01513, EC 1.1.1.95). Catalysed by D-3-phosphoglycerate dehydrogenase / 2-oxoglutarate reductase: KO561_16575, serA (KO561_19935).
Step 2: 3-Phosphonooxypyruvate <=> O-Phospho-L-serine. Reaction R04173. No gene is listed for this step.
Step 3: O-Phospho-L-serine => L-Serine. O-Phospho-L-serine + H2O <=> L-Serine + Orthophosphate (R00582, EC 3.1.3.3). Catalysed by phosphoserine phosphatase: KO561_19905.

Formaldehyde assimilation, ribulose monophosphate pathway (module M00345, partly present)
Step 1: D-Ribulose 5-phosphate + Formaldehyde <=> D-arabino-Hex-3-ulose 6-phosphate. Reaction R05338. No gene is listed for this step.
Step 2: D-arabino-Hex-3-ulose 6-phosphate <=> D-Fructose 6-phosphate. Reaction R05339. No gene is listed for this step.
Step 3: D-Fructose 6-phosphate <=> D-Fructose 1,6-bisphosphate. ATP + D-Fructose 6-phosphate <=> ADP + D-Fructose 1,6-bisphosphate (R00756, EC 2.7.1.11). Catalysed by 6-phosphofructokinase 1: pfkA (KO561_12450).
Step 4: D-Fructose 1,6-bisphosphate <=> D-Glyceraldehyde 3-phosphate. D-Fructose 1,6-bisphosphate <=> Glycerone phosphate + D-Glyceraldehyde 3-phosphate (R01068, EC 4.1.2.13). Catalysed by fructose-bisphosphate aldolase, class II: KO561_17555.

Further reactions
  N-Succinyl-2-L-amino-6-oxoheptanedioate => N-Succinyl-LL-2,6-diaminoheptanedioate. N-Succinyl-LL-2,6-diaminoheptanedioate + 2-Oxoglutarate <=> N-Succinyl-2-L-amino-6-oxoheptanedioate + L-Glutamate (R04475, EC 2.6.1.17). Catalysed by acetylornithine/N-succinyldiaminopimelate aminotransferase: KO561_18385.
  L-Threonine => 2-Oxobutanoate. L-Threonine <=> 2-Oxobutanoate + Ammonia (R00996, EC 4.3.1.19). Catalysed by threonine dehydratase: ilvA (KO561_09730).
  L-Arginine => L-Ornithine + Urea. L-Arginine + H2O <=> L-Ornithine + Urea (R00551, EC 3.5.3.1). Catalysed by arginase: rocF (KO561_00755).
  O-Phospho-L-homoserine => L-Threonine. O-Phospho-L-homoserine + H2O <=> L-Threonine + Orthophosphate (R01466, EC 4.2.3.1). Catalysed by threonine synthase: thrC (KO561_13555).
  L-Arogenate => L-Phenylalanine. L-Arogenate <=> L-Phenylalanine + H2O + CO2 (R00691, EC 4.2.1.51). Catalysed by prephenate dehydratase: pheA.
  D-Ribose 5-phosphate => 5-Phospho-alpha-D-ribose 1-diphosphate. ATP + D-Ribose 5-phosphate <=> AMP + 5-Phospho-alpha-D-ribose 1-diphosphate (R01049, EC 2.7.6.1). Catalysed by ribose-phosphate pyrophosphokinase: KO561_16225, KO561_20180.
  L-Aspartate 4-semialdehyde => L-2,4-Diaminobutanoate. L-Glutamate + L-Aspartate 4-semialdehyde <=> 2-Oxoglutarate + L-2,4-Diaminobutanoate (R06977, EC 2.6.1.76). Catalysed by diaminobutyrate-2-oxoglutarate transaminase: ectB (KO561_01565).
  3-Methyl-2-oxobutanoic acid => alpha-Isopropylmalate. alpha-Isopropylmalate + CoA <=> Acetyl-CoA + 3-Methyl-2-oxobutanoic acid + H2O (R01213, EC 2.3.3.13). Catalysed by 2-isopropylmalate synthase: KO561_07820.
  alpha-Isopropylmalate => (2R,3S)-3-Isopropylmalate. (2R,3S)-3-Isopropylmalate <=> alpha-Isopropylmalate (R10170, EC 4.2.1.33). Catalysed by 3-isopropylmalate/(R)-2-methylmalate dehydratase large subunit: leuC; 3-isopropylmalate/(R)-2-methylmalate dehydratase small subunit: leuD.
  (2R,3S)-3-Isopropylmalate => 4-Methyl-2-oxopentanoate. (2R,3S)-3-Isopropylmalate + NAD+ <=> 4-Methyl-2-oxopentanoate + CO2 + NADH + H+ (R10052, EC 1.1.1.85). Catalysed by 3-isopropylmalate dehydrogenase: leuB.
  L-Aspartate <=> Oxaloacetate. L-Aspartate + 2-Oxoglutarate <=> Oxaloacetate + L-Glutamate (R00355, EC 2.6.1.1). Catalysed by aspartate aminotransferase: KO561_10185.
  L-Aspartate => L-Asparagine. ATP + L-Aspartate + L-Glutamine + H2O <=> AMP + Diphosphate + L-Asparagine + L-Glutamate (R00578, EC 6.3.5.4). Catalysed by asparagine synthase (glutamine-hydrolysing): asnB (KO561_06220), asnB (KO561_13260).
  L-Glutamate => L-Glutamine. ATP + L-Glutamate + Ammonia <=> ADP + Orthophosphate + L-Glutamine (R00253, EC 6.3.1.2). Catalysed by glutamine synthetase: glnA (KO561_09380).
  L-Glutamine => L-Glutamate. 2 L-Glutamate + NADP+ <=> L-Glutamine + 2-Oxoglutarate + NADPH + H+ (R00114, EC 1.4.1.13). Catalysed by glutamate synthase (NADPH) large chain: gltB (KO561_09640); glutamate synthase (NADPH) small chain: gltD (KO561_09645).
  L-Threonine <=> Glycine. L-Threonine <=> Glycine + Acetaldehyde (R00751, EC 4.1.2.48). Catalysed by threonine aldolase: ltaE (KO561_01620).
  Glycine <=> L-Serine. 5,10-Methylenetetrahydrofolate + Glycine + H2O <=> Tetrahydrofolate + L-Serine (R00945, EC 2.1.2.1). Catalysed by glycine hydroxymethyltransferase: KO561_17455.
  L-Serine => Pyruvate. L-Serine <=> Pyruvate + Ammonia (R00220, EC 4.3.1.17, 4.3.1.19). Catalysed by L-serine dehydratase: sdaAB (KO561_08665), sdaAA (KO561_08670); threonine dehydratase: ilvA.
  (S)-1-Pyrroline-5-carboxylate => L-Proline. L-Proline + NAD+ <=> (S)-1-Pyrroline-5-carboxylate + NADH + H+ (R01248, EC 1.5.1.2). Catalysed by pyrroline-5-carboxylate reductase: proC.
  O-Phospho-L-serine => L-Cysteine. O-Phospho-L-serine + Hydrogen sulfide <=> L-Cysteine + Orthophosphate (R07274, EC 2.5.1.47). Catalysed by cysteine synthase: cysK.
  L-Histidinol => L-Histidine. L-Histidinol + 2 NAD+ + H2O <=> L-Histidine + 2 NADH + 2 H+ (R01158, EC 1.1.1.23). Catalysed by histidinol dehydrogenase: hisD.
  L-Leucine <=> 4-Methyl-2-oxopentanoate. L-Leucine + 2-Oxoglutarate <=> 4-Methyl-2-oxopentanoate + L-Glutamate (R01090, EC 2.6.1.42). Catalysed by branched-chain amino acid aminotransferase: ilvE, KO561_09655.

Modules complete in this genome
  Valine/isoleucine biosynthesis, pyruvate => valine / 2-oxobutanoate => isoleucine (M00019)
  Cysteine biosynthesis, serine => cysteine (M00021)
  Shikimate pathway, phosphoenolpyruvate + erythrose-4P => chorismate (M00022)
  Tryptophan biosynthesis, chorismate => tryptophan (M00023)
  Histidine biosynthesis, PRPP => histidine (M00026)
  Ornithine biosynthesis, glutamate => ornithine (M00028)
  Ectoine biosynthesis, aspartate => ectoine (M00033)
  Citrate cycle, first carbon oxidation, oxaloacetate => 2-oxoglutarate (M00010)
  Glycolysis, core module involving three-carbon compounds (M00002)
  PRPP biosynthesis, ribose-5P => PRPP (M00005)
  Lysine biosynthesis, acetyl-DAP pathway, aspartate => lysine (M00525)
  Pentose phosphate pathway, non-oxidative phase, fructose-6P => ribose-5P (M00007)
  Proline biosynthesis, glutamate => proline (M00015)
  Methionine biosynthesis, aspartate => homoserine => methionine (M00017)
  Threonine biosynthesis, aspartate => homoserine => threonine (M00018)
  Isoleucine biosynthesis, threonine => 2-oxobutanoate => isoleucine (M00570)
  Leucine biosynthesis, 2-oxoisovalerate => 2-oxoisocaproate (M00432)
  Cysteine biosynthesis, methionine => cysteine (M00609)
  Arginine biosynthesis, ornithine => arginine (M00844)
